One subsystem of YT_bin_42_pep (JianfengLiu1/Biohydrogen_GEMs_iMeta), a genome-scale metabolic model of an organism or community that the file does not name: 29 reactions and 9 genes.
The model file names no subsystems; reactions are grouped by the subsystem or pathway that their identifiers have in BiGG, VMH, KEGG or MetaCyc, so a group may be only a fragment of its pathway.

1. Acetyl-CoA acyltransferase (hexadecanoyl-CoA), (r)
   3-Oxooctadecanoyl-CoA + CoA <-> Acetyl-CoA + Palmitoyl-CoA (n-C16:0CoA)  (cytosol)

2. Acetyl-CoA C-acetyltransferase, EC 2.3.1.9
   2 Acetyl-CoA <-> Acetoacetyl-CoA + CoA  (cytosol)
   Genes: YT_bin_42_GM000904 or YT_bin_42_GM001424

3. 3-hydroxyacyl-CoA dehydrogenase (acetoacetyl-CoA), EC 1.1.1.35
   Acetoacetyl-CoA + H+ + NADH <-> (S)-3-Hydroxybutanoyl-CoA + NAD+  (cytosol)
   Genes: YT_bin_42_GM000902

4. 3-hydroxyacyl-CoA dehydratase (3-hydroxybutanoyl-CoA), EC 4.2.1.150, 4.2.1.17, 4.2.1.55
   (S)-3-Hydroxybutanoyl-CoA <-> Crotonoyl-CoA + H2O  (cytosol)
   Genes: YT_bin_42_GM000903

5. Acyl-CoA dehydrogenase (butanoyl-CoA)
   Crotonoyl-CoA + FADH2 -> Butanoyl-CoA + FAD  (cytosol)
   Genes: YT_bin_42_GM000899 or YT_bin_42_GM000900 or YT_bin_42_GM000901

6. Acyl-CoA dehydrogenase (butanoyl-CoA), EC 1.3.3.6, 1.3.8.1, 1.3.8.7, 1.3.99.-, 1.3.99.3
   Butanoyl-CoA + FAD -> Crotonoyl-CoA + FADH2  (cytosol)

7. 3-hydroxyacyl-CoA dehydrogenase (acetoacetyl-CoA), EC 1.1.1.35
   (S)-3-Hydroxybutanoyl-CoA + NAD+ -> Acetoacetyl-CoA + H+ + NADH  (cytosol)
   Genes: YT_bin_42_GM000902

8. Acetyl-CoA carboxylase, EC 6.4.1.2
   Acetyl-CoA + ATP + Bicarbonate -> ADP + H+ + Malonyl CoA + Phosphate  (cytosol)
   Genes: YT_bin_42_GM000755 or YT_bin_42_GM001825

9. Acetyl-CoA C-acyltransferase (3-oxovaleryl-CoA)
   Acetyl-CoA + Propanoyl-CoA <-> 3-Ocopentanoyl-CoA + CoA  (cytosol)

10. 3-hydroxyacyl-CoA dehydrogenase (3-hydroxyacyl-CoA dehydrogenase (3-oxovaleryl-CoA))
   3-Ocopentanoyl-CoA + H+ + NADH <-> 3-Hydroxypentoyl-CoA + NAD+  (cytosol)
   Genes: YT_bin_42_GM000902

11. 3-hydroxyacyl-CoA dehydratase (3-hydroxypentanoyl-CoA)
   3-Hydroxypentoyl-CoA <-> H2O + Pent-2-enoyl-CoA  (cytosol)
   Genes: YT_bin_42_GM000903

12. 3-cis-2-trans-enoyl-CoA isomerase, EC 5.3.3.8
   Tetradecenoyl-CoA (n-C14:1CoA) <-> Trans-Tetradec-2-enoyl-CoA  (cytosol)
   Genes: YT_bin_42_GM000903

13. 3-hydroxyacyl-CoA dehydratase (3-hydroxytetradecanoyl-CoA), EC 4.2.1.17, 4.2.1.74
   (S)-3-Hydroxytetradecanoyl-CoA <-> H2O + Trans-Tetradec-2-enoyl-CoA  (cytosol)
   Genes: YT_bin_42_GM000903

14. 3-cis-2-trans-enoyl-CoA isomerase, EC 5.3.3.8
   Hexadecenoyl-CoA (n-C16:1CoA) <-> Trans-Hexadec-2-enoyl-CoA  (cytosol)
   Genes: YT_bin_42_GM000903

15. 3-hydroxyacyl-CoA dehydratase (3-hydroxyhexadecanoyl-CoA), EC 4.2.1.17, 4.2.1.74
   (S)-3-Hydroxyhexadecanoyl-CoA <-> H2O + Trans-Hexadec-2-enoyl-CoA  (cytosol)
   Genes: YT_bin_42_GM000903

16. 3-cis-2-trans-enoyl-CoA isomerase, EC 5.3.3.8
   Octadecenoyl-CoA (n-C18:1CoA) <-> Trans-Octadec-2-enoyl-CoA  (cytosol)
   Genes: YT_bin_42_GM000903

17. 3-hydroxyacyl-CoA dehydratase (3-hydroxyoctadecanoyl-CoA), EC 4.2.1.134, 4.2.1.17
   (S)-3-Hydroxyoctadecanoyl-CoA <-> H2O + Trans-Octadec-2-enoyl-CoA  (cytosol)
   Genes: YT_bin_42_GM000903

18. 3-hydroxyacyl-CoA dehydrogenase (3-oxohexanoyl-CoA), EC 1.1.1.211, 1.1.1.35
   3-Oxohexanoyl-CoA + H+ + NADH <-> (S)-3-Hydroxyhexanoyl-CoA + NAD+  (cytosol)
   Genes: YT_bin_42_GM000902

19. 3-hydroxyacyl-CoA dehydratase (3-hydroxyhexanoyl-CoA), EC 4.2.1.17, 4.2.1.74
   (S)-3-Hydroxyhexanoyl-CoA <-> H2O + Trans-Hex-2-enoyl-CoA  (cytosol)
   Genes: YT_bin_42_GM000903

20. 3-hydroxyacyl-CoA dehydrogenase (3-oxooctanoyl-CoA), EC 1.1.1.211, 1.1.1.35
   3-Oxooctanoyl-CoA + H+ + NADH <-> (S)-3-Hydroxyoctanoyl-CoA + NAD+  (cytosol)
   Genes: YT_bin_42_GM000902

21. 3-hydroxyacyl-CoA dehydratase (3-hydroxyoctanoyl-CoA), EC 4.2.1.17, 4.2.1.74
   (S)-3-Hydroxyoctanoyl-CoA <-> H2O + Trans-Oct-2-enoyl-CoA  (cytosol)
   Genes: YT_bin_42_GM000903

22. 3-hydroxyacyl-CoA dehydrogenase (3-oxodecanoyl-CoA), EC 1.1.1.211, 1.1.1.35
   3-Oxodecanoyl-CoA + H+ + NADH <-> (S)-3-Hydroxydecanoyl-CoA + NAD+  (cytosol)
   Genes: YT_bin_42_GM000902

23. 3-hydroxyacyl-CoA dehydratase (3-hydroxydecanoyl-CoA), EC 4.2.1.17, 4.2.1.74
   (S)-3-Hydroxydecanoyl-CoA <-> Trans-Dec-2-enoyl-CoA + H2O  (cytosol)
   Genes: YT_bin_42_GM000903

24. 3-hydroxyacyl-CoA dehydrogenase (3-oxododecanoyl-CoA), EC 1.1.1.211, 1.1.1.35
   3-Oxododecanoyl-CoA + H+ + NADH <-> (S)-3-Hydroxydodecanoyl-CoA + NAD+  (cytosol)
   Genes: YT_bin_42_GM000902

25. 3-hydroxyacyl-CoA dehydratase (3-hydroxydodecanoyl-CoA), EC 4.2.1.17, 4.2.1.74
   (S)-3-Hydroxydodecanoyl-CoA <-> Trans-Dodec-2-enoyl-CoA + H2O  (cytosol)
   Genes: YT_bin_42_GM000903

26. 3-hydroxyacyl-CoA dehydrogenase (3-oxotetradecanoyl-CoA), EC 1.1.1.211, 1.1.1.35
   3-Oxotetradecanoyl-CoA + H+ + NADH <-> (S)-3-Hydroxytetradecanoyl-CoA + NAD+  (cytosol)
   Genes: YT_bin_42_GM000902

27. 3-hydroxyacyl-CoA dehydrogenase (3-oxooctadecanoyl-CoA), peroxisomal, EC 1.1.1.35
   3-Oxooctadecanoyl-CoA + H+ + NADH <-> (S)-3-Hydroxyoctadecanoyl-CoA + NAD+  (cytosol)
   Genes: YT_bin_42_GM000902

28. 3-hydroxyacyl-CoA dehydrogenase (3-oxohexadecanoyl-CoA), EC 1.1.1.211, 1.1.1.35
   3-Oxohexadecanoyl-CoA + H+ + NADH <-> (S)-3-Hydroxyhexadecanoyl-CoA + NAD+  (cytosol)
   Genes: YT_bin_42_GM000902

29. 3-hydroxyacyl-CoA dehydrogenase (3-oxohexadecanoyl-CoA), EC 1.1.1.211, 1.1.1.35
   (S)-3-Hydroxyhexadecanoyl-CoA + NAD+ -> 3-Oxohexadecanoyl-CoA + H+ + NADH  (cytosol)

Genes: YT_bin_42_GM000904, YT_bin_42_GM001424, YT_bin_42_GM000755, YT_bin_42_GM001825, YT_bin_42_GM000899, YT_bin_42_GM000900, YT_bin_42_GM000901, YT_bin_42_GM000903, YT_bin_42_GM000902

Subsystem: Membrane Lipid Metabolism